sucrose degradation III (sucrose invertase) in an organism or community that the file does not name
Subsystem of TRUNC_100 (petemeng/metagenomics-best-practices), a genome-scale metabolic model of an organism or community that the file does not name. It holds 41 reactions and 2 genes.

1. ATP:D-glucose 6-phosphotransferase (rxn00216_c0), EC 2.7.1.1, 2.7.1.2
   ATP + D-Glucose → H+ + ADP + D-glucose-6-phosphate  (cytosol)
   Genes: TRUNC_100__k141_12914_18

2. D-glucose-6-phosphate aldose-ketose-isomerase (rxn00558_c0), EC 5.3.1.9
   D-glucose-6-phosphate ⇌ D-fructose-6-phosphate  (cytosol)
   Genes: TRUNC_100__k141_56029_10

3. beta-D-Glucose 6-phosphate ketol-isomerase (rxn02380_c0), EC 5.3.1.9
   beta-D-Glucose 6-phosphate ⇌ D-fructose-6-phosphate  (cytosol)
   Genes: TRUNC_100__k141_56029_10

4. alpha-D-Glucose 6-phosphate ketol-isomerase (rxn01977_c0), EC 5.3.1.9
   D-glucose-6-phosphate ⇌ beta-D-Glucose 6-phosphate  (cytosol)
   Genes: TRUNC_100__k141_56029_10

5. ITP:D-glucose 6-phosphotransferase (rxn00518_c0), EC 2.7.1.1, 2.7.1.2
   D-Glucose + ITP → H+ + D-glucose-6-phosphate + IDP  (cytosol)
   Genes: TRUNC_100__k141_12914_18

6. ATP:D-fructose 6-phosphotransferase (rxn00547_c0), EC 2.7.1.1, 2.7.1.2
   ATP + D-Fructose → H+ + ADP + D-fructose-6-phosphate  (cytosol)
   Genes: TRUNC_100__k141_12914_18

7. ITP:D-fructose 6-phosphotransferase (rxn00635_c0), EC 2.7.1.1, 2.7.1.2
   ITP + D-Fructose → H+ + IDP + D-fructose-6-phosphate  (cytosol)
   Genes: TRUNC_100__k141_12914_18

8. dATP:D-glucose 6-phosphotransferase (rxn00841_c0), EC 2.7.1.1, 2.7.1.2
   D-Glucose + dATP → H+ + D-glucose-6-phosphate + dADP  (cytosol)
   Genes: TRUNC_100__k141_12914_18

9. dATP:D-fructose 6-phosphotransferase (rxn00842_c0), EC 2.7.1.1, 2.7.1.2
   D-Fructose + dATP → H+ + D-fructose-6-phosphate + dADP  (cytosol)
   Genes: TRUNC_100__k141_12914_18

10. ATP:D-mannose 6-phosphotransferase (rxn00975_c0), EC 2.7.1.1, 2.7.1.2
   ATP + D-Mannose → H+ + ADP + D-mannose-6-phosphate  (cytosol)
   Genes: TRUNC_100__k141_12914_18

11. ITP:D-mannose 6-phosphotransferase (rxn00976_c0), EC 2.7.1.1, 2.7.1.2
   ITP + D-Mannose → H+ + IDP + D-mannose-6-phosphate  (cytosol)
   Genes: TRUNC_100__k141_12914_18

12. dATP:D-mannose 6-phosphotransferase (rxn00978_c0), EC 2.7.1.1, 2.7.1.2
   dATP + D-Mannose → H+ + D-mannose-6-phosphate + dADP  (cytosol)
   Genes: TRUNC_100__k141_12914_18

13. ATP:beta-D-glucose 6-phosphotransferase (rxn01169_c0), EC 2.7.1.1, 2.7.1.2
   ATP + beta-D-Glucose → H+ + ADP + beta-D-Glucose 6-phosphate  (cytosol)
   Genes: TRUNC_100__k141_12914_18

14. ATP:D-glucosamine 6-phosphotransferase (rxn01439_c0), EC 2.7.1.1, 2.7.1.2
   ATP + GLUM → H+ + ADP + D-Glucosamine phosphate  (cytosol)
   Genes: TRUNC_100__k141_12914_18

15. ITP:D-glucosamine 6-phosphotransferase (rxn01442_c0), EC 2.7.1.1, 2.7.1.2
   ITP + GLUM → H+ + IDP + D-Glucosamine phosphate  (cytosol)
   Genes: TRUNC_100__k141_12914_18

16. dATP:D-glucosamine 6-phosphotransferase (rxn01443_c0), EC 2.7.1.1, 2.7.1.2
   dATP + GLUM → H+ + D-Glucosamine phosphate + dADP  (cytosol)
   Genes: TRUNC_100__k141_12914_18

17. ATP:D-hexose 6-phosphotransferase (rxn02042_c0), EC 2.7.1.1, 2.7.1.2
   ATP + D-Hexose → ADP + D-Hexose 6-phosphate  (cytosol)
   Genes: TRUNC_100__k141_12914_18

18. ITP:D-hexose 6-phosphotransferase (rxn02043_c0), EC 2.7.1.1, 2.7.1.2
   ITP + D-Hexose → IDP + D-Hexose 6-phosphate  (cytosol)
   Genes: TRUNC_100__k141_12914_18

19. dATP:D-hexose 6-phosphotransferase (rxn02044_c0), EC 2.7.1.1, 2.7.1.2
   dATP + D-Hexose → dADP + D-Hexose 6-phosphate  (cytosol)
   Genes: TRUNC_100__k141_12914_18

20. ATP:D-hexose 6-phosphotransferase (rxn02057_c0), EC 2.7.1.1, 2.7.1.2
   ATP + Sorbitol → H+ + ADP + Sorbitol 6-phosphate  (cytosol)
   Genes: TRUNC_100__k141_12914_18

21. ITP:D-hexose 6-phosphotransferase (rxn02059_c0), EC 2.7.1.1, 2.7.1.2
   ITP + Sorbitol → H+ + IDP + Sorbitol 6-phosphate  (cytosol)
   Genes: TRUNC_100__k141_12914_18

22. dATP:D-hexose 6-phosphotransferase (rxn02060_c0), EC 2.7.1.1, 2.7.1.2
   dATP + Sorbitol → H+ + dADP + Sorbitol 6-phosphate  (cytosol)
   Genes: TRUNC_100__k141_12914_18

23. ITP:D-glucose 6-phosphotransferase (rxn15058_c0), EC 2.7.1.1, 2.7.1.2
   ITP + ALPHA-D-GLUCOSE → H+ + IDP + 6-O-phosphonato-alpha-D-glucopyranose  (cytosol)
   Genes: TRUNC_100__k141_12914_18

24. alpha-D-Glucose 6-phosphate ketol-isomerase (rxn15364_c0), EC 5.3.1.9
   6-O-phosphonato-alpha-D-glucopyranose ⇌ 6-O-phosphonato-beta-D-fructofuranose  (cytosol)
   Genes: TRUNC_100__k141_56029_10

25. ITP:D-glucose 6-phosphotransferase (rxn15059_c0), EC 2.7.1.1, 2.7.1.2
   ITP + beta-D-Glucose → H+ + IDP + beta-D-Glucose 6-phosphate  (cytosol)
   Genes: TRUNC_100__k141_12914_18

26. ATP:D-fructose 6-phosphotransferase (rxn15081_c0), EC 2.7.1.1, 2.7.1.2
   ATP + D-Fructose → H+ + ADP + 6-O-phosphonato-beta-D-fructofuranose  (cytosol)
   Genes: TRUNC_100__k141_12914_18

27. ITP:D-fructose 6-phosphotransferase (rxn15084_c0), EC 2.7.1.1, 2.7.1.2
   ITP + D-Fructose → H+ + IDP + 6-O-phosphonato-beta-D-fructofuranose  (cytosol)
   Genes: TRUNC_100__k141_12914_18

28. dATP:D-glucose 6-phosphotransferase (rxn15148_c0), EC 2.7.1.1, 2.7.1.2
   dATP + ALPHA-D-GLUCOSE → H+ + dADP + 6-O-phosphonato-alpha-D-glucopyranose  (cytosol)
   Genes: TRUNC_100__k141_12914_18

29. dATP:D-glucose 6-phosphotransferase (rxn15149_c0), EC 2.7.1.1, 2.7.1.2
   dATP + beta-D-Glucose → H+ + dADP + beta-D-Glucose 6-phosphate  (cytosol)
   Genes: TRUNC_100__k141_12914_18

30. dATP:D-fructose 6-phosphotransferase (rxn15150_c0), EC 2.7.1.1, 2.7.1.2
   D-Fructose + dATP → H+ + dADP + 6-O-phosphonato-beta-D-fructofuranose  (cytosol)
   Genes: TRUNC_100__k141_12914_18

31. ATP:D-mannose 6-phosphotransferase (rxn15173_c0), EC 2.7.1.1, 2.7.1.2
   ATP + ALPHA-D-MANNOSE → H+ + ADP + D-mannose-6-phosphate  (cytosol)
   Genes: TRUNC_100__k141_12914_18

32. ATP:D-mannose 6-phosphotransferase (rxn15174_c0), EC 2.7.1.1, 2.7.1.2
   ATP + beta-D-Mannose → H+ + ADP + D-mannose-6-phosphate  (cytosol)
   Genes: TRUNC_100__k141_12914_18

33. ITP:D-mannose 6-phosphotransferase (rxn15175_c0), EC 2.7.1.1, 2.7.1.2
   ITP + ALPHA-D-MANNOSE → H+ + IDP + D-mannose-6-phosphate  (cytosol)
   Genes: TRUNC_100__k141_12914_18

34. ITP:D-mannose 6-phosphotransferase (rxn15176_c0), EC 2.7.1.1, 2.7.1.2
   ITP + beta-D-Mannose → H+ + IDP + D-mannose-6-phosphate  (cytosol)
   Genes: TRUNC_100__k141_12914_18

35. dATP:D-mannose 6-phosphotransferase (rxn15180_c0), EC 2.7.1.1, 2.7.1.2
   dATP + ALPHA-D-MANNOSE → H+ + D-mannose-6-phosphate + dADP  (cytosol)
   Genes: TRUNC_100__k141_12914_18

36. dATP:D-mannose 6-phosphotransferase (rxn15181_c0), EC 2.7.1.1, 2.7.1.2
   dATP + beta-D-Mannose → H+ + D-mannose-6-phosphate + dADP  (cytosol)
   Genes: TRUNC_100__k141_12914_18

37. ATP:alpha-D-glucose 6-phosphotransferase (rxn15249_c0), EC 2.7.1.1, 2.7.1.2
   ATP + ALPHA-D-GLUCOSE → H+ + ADP + 6-O-phosphonato-alpha-D-glucopyranose  (cytosol)
   Genes: TRUNC_100__k141_12914_18

38. ATP:D-glucosamine 6-phosphotransferase (rxn15284_c0), EC 2.7.1.1, 2.7.1.2
   ATP + beta-D-Glucosamine → H+ + ADP + D-Glucosamine phosphate  (cytosol)
   Genes: TRUNC_100__k141_12914_18

39. ITP:D-glucosamine 6-phosphotransferase (rxn15287_c0), EC 2.7.1.1, 2.7.1.2
   ITP + beta-D-Glucosamine → H+ + IDP + D-Glucosamine phosphate  (cytosol)
   Genes: TRUNC_100__k141_12914_18

40. dATP:D-glucosamine 6-phosphotransferase (rxn15288_c0), EC 2.7.1.1, 2.7.1.2
   dATP + beta-D-Glucosamine → H+ + D-Glucosamine phosphate + dADP  (cytosol)
   Genes: TRUNC_100__k141_12914_18

41. ATP:D-fructose 6-phosphotransferase (rxn15435_c0), EC 2.7.1.1, 2.7.1.2
   ATP + FRUCTOSE → H+ + ADP + 6-O-phosphonato-beta-D-fructofuranose  (cytosol)
   Genes: TRUNC_100__k141_12914_18